A KEGG organism pathway
Organism: Paracoccidioides lutzii Pb01 (Eukaryotes > Fungi > Ascomycetes > Eurotiomycetes)
Genes are placed on KEGG's reference pathway by orthology. The organism may not use every step.
Only part of this genome's gene assignments is listed here. (part 7 of 9)

[Further reactions]
* Sulfate <=> Adenylyl sulfate. ADP + Sulfate <=> Orthophosphate + Adenylyl sulfate (R00530, EC 2.7.7.5). Catalysed by sulfate adenylyltransferase (ADP) / ATP adenylyltransferase: PAAG_04776.
* Adenylyl sulfate <=> P1,P4-Bis(5'-adenosyl)tetraphosphate. Adenylyl sulfate + ATP <=> Sulfate + P1,P4-Bis(5'-adenosyl)tetraphosphate (R01618, EC 2.7.7.53). Catalysed by sulfate adenylyltransferase (ADP) / ATP adenylyltransferase: PAAG_04776.
* ADP <=> AMP. ADP + H2O <=> AMP + Orthophosphate (R00122, EC 3.6.1.5). Catalysed by Golgi apyrase: PAAG_02328.
* AMP <=> Adenosine. ATP + Adenosine <=> ADP + AMP (R00185, EC 2.7.1.20). Catalysed by adenosine kinase: PAAG_00433.
* Adenosine <=> Adenine. Adenosine + Orthophosphate <=> Adenine + alpha-D-Ribose 1-phosphate (R01561, EC 2.4.2.1). Catalysed by purine-nucleoside phosphorylase: PAAG_08438.
* AMP <=> Adenine. AMP + Diphosphate <=> Adenine + 5-Phospho-alpha-D-ribose 1-diphosphate (R00190, EC 2.4.2.7). Catalysed by adenine phosphoribosyltransferase: PAAG_06906.
* P1,P4-Bis(5'-adenosyl)tetraphosphate <=> ADP. ADP + ATP <=> Orthophosphate + P1,P4-Bis(5'-adenosyl)tetraphosphate (R00126, EC 2.7.7.53). Catalysed by sulfate adenylyltransferase (ADP) / ATP adenylyltransferase: PAAG_04776.
* ATP <=> 3',5'-Cyclic AMP. ATP <=> 3',5'-Cyclic AMP + Diphosphate (R00089, EC 4.6.1.1). Catalysed by adenylate cyclase: PAAG_01142.
* dATP <=> dADP. dATP + Pyruvate <=> dADP + Phosphoenolpyruvate (R01138, EC 2.7.1.40). Catalysed by pyruvate kinase: PAAG_06380.
* dADP <=> dAMP. ATP + dAMP <=> ADP + dADP (R01547, EC 2.7.4.3). Catalysed by adenylate kinase: PAAG_08019; adenylate kinase: PAAG_08695.
* dAMP <=> Deoxyadenosine. dAMP + H2O <=> Deoxyadenosine + Orthophosphate (R02088, EC 3.1.3.89). Catalysed by 5'-deoxynucleotidase: PAAG_03741.
* Deoxyadenosine <=> Deoxyinosine. Deoxyadenosine + H2O <=> Deoxyinosine + Ammonia (R02556, EC 3.5.4.4). Catalysed by adenosine deaminase CECR1: PAAG_04324, PAAG_04972, PAAG_06306.
* Deoxyadenosine <=> Adenine. Deoxyadenosine + Orthophosphate <=> Adenine + 2-Deoxy-D-ribose 1-phosphate (R02557, EC 2.4.2.1). Catalysed by purine-nucleoside phosphorylase: PAAG_08438.
* Sulfite <=> Sulfate. Sulfite + Oxygen + H2O <=> Sulfate + Hydrogen peroxide (R00533, EC 1.8.3.1). Catalysed by sulfite oxidase: PAAG_07811.
* L-Methionine <=> L-Methionine S-oxide. L-Methionine + Thioredoxin disulfide + H2O <=> L-Methionine S-oxide + Thioredoxin (R02025, EC 1.8.4.14). Catalysed by L-methionine (R)-S-oxide reductase: PAAG_03783.
* 1-(5'-Phosphoribosyl)-5-amino-4-imidazolecarboxamide <=> 5-Amino-4-imidazolecarboxyamide. 1-(5'-Phosphoribosyl)-5-amino-4-imidazolecarboxamide + Diphosphate <=> 5-Amino-4-imidazolecarboxyamide + 5-Phospho-alpha-D-ribose 1-diphosphate (R04378, EC 2.4.2.7). Catalysed by adenine phosphoribosyltransferase: PAAG_06906.
* Hypoxanthine <=> Deoxyinosine. Deoxyinosine + Orthophosphate <=> Hypoxanthine + 2-Deoxy-D-ribose 1-phosphate (R02748, EC 2.4.2.1). Catalysed by purine-nucleoside phosphorylase: PAAG_08438.
* Dimethylallyl diphosphate <=> tRNA containing 6-isopentenyladenosine. Dimethylallyl diphosphate + tRNA adenine <=> Diphosphate + tRNA containing 6-isopentenyladenosine (R01122, EC 2.5.1.75). Catalysed by tRNA dimethylallyltransferase: PAAG_03639.
* 3-Methyl-2-oxobutanoic acid <=> [Dihydrolipoyllysine-residue (2-methylpropanoyl)transferase] S-(2-methylpropanoyl)dihydrolipoyllysine. 3-Methyl-2-oxobutanoic acid + Enzyme N6-(lipoyl)lysine <=> [Dihydrolipoyllysine-residue (2-methylpropanoyl)transferase] S-(2-methylpropanoyl)dihydrolipoyllysine + CO2 (R01701, EC 1.2.4.4). Catalysed by 2-oxoisovalerate dehydrogenase E1 component subunit alpha: PAAG_01310; 2-oxoisovalerate dehydrogenase E1 component subunit beta: PAAG_01194.
* 2-Oxobutanoate <=> 2-(alpha-Hydroxypropyl)thiamine diphosphate. 2-Oxobutanoate + Thiamin diphosphate <=> 2-(alpha-Hydroxypropyl)thiamine diphosphate + CO2 (R10996, EC 1.2.4.4). Catalysed by 2-oxoisovalerate dehydrogenase E1 component subunit alpha: PAAG_01310; 2-oxoisovalerate dehydrogenase E1 component subunit beta: PAAG_01194.
* 2-(alpha-Hydroxypropyl)thiamine diphosphate <=> Enzyme N6-(S-propyldihydrolipoyl)lysine. 2-(alpha-Hydroxypropyl)thiamine diphosphate + Enzyme N6-(lipoyl)lysine <=> Enzyme N6-(S-propyldihydrolipoyl)lysine + Thiamin diphosphate (R10997, EC 1.2.4.4). Catalysed by 2-oxoisovalerate dehydrogenase E1 component subunit alpha: PAAG_01310; 2-oxoisovalerate dehydrogenase E1 component subunit beta: PAAG_01194.
* (S)-3-Methyl-2-oxopentanoic acid <=> [Dihydrolipoyllysine-residue (2-methylpropanoyl)transferase] S-(2-methylbutanoyl)dihydrolipoyllysine. (S)-3-Methyl-2-oxopentanoic acid + Enzyme N6-(lipoyl)lysine <=> [Dihydrolipoyllysine-residue (2-methylpropanoyl)transferase] S-(2-methylbutanoyl)dihydrolipoyllysine + CO2 (R04225, EC 1.2.4.4). Catalysed by 2-oxoisovalerate dehydrogenase E1 component subunit alpha: PAAG_01310; 2-oxoisovalerate dehydrogenase E1 component subunit beta: PAAG_01194.
* (S)-2-Methylbutanoyl-CoA <=> [Dihydrolipoyllysine-residue (2-methylpropanoyl)transferase] S-(2-methylbutanoyl)dihydrolipoyllysine. (S)-2-Methylbutanoyl-CoA + Enzyme N6-(dihydrolipoyl)lysine <=> CoA + [Dihydrolipoyllysine-residue (2-methylpropanoyl)transferase] S-(2-methylbutanoyl)dihydrolipoyllysine (R03174, EC 2.3.1.168). Catalysed by 2-oxoisovalerate dehydrogenase E2 component (dihydrolipoyl transacylase): PAAG_02769.
* D-Fructose <=> D-Fructose 6-phosphate. ATP + D-Fructose <=> ADP + D-Fructose 6-phosphate (R00760, EC 2.7.1.1). Catalysed by hexokinase: PAAG_01015, PAAG_01377, PAAG_06172.
* D-Fructose <=> D-Fructose 1-phosphate. ATP + D-Fructose <=> ADP + D-Fructose 1-phosphate (R00866, EC 2.7.1.3). Catalysed by ketohexokinase: PAAG_01961.
* D-Fructose 1-phosphate <=> Glycerone phosphate. D-Fructose 1-phosphate <=> Glycerone phosphate + D-Glyceraldehyde (R02568, EC 4.1.2.13). Catalysed by fructose-bisphosphate aldolase, class II: PAAG_01995, PAAG_06104.
* alpha-D-Glucose <=> beta-D-Glucose (R01602, EC 5.1.3.3). Catalysed by aldose 1-epimerase: PAAG_02103, PAAG_06057.
* beta-D-Glucose <=> beta-D-Glucose 6-phosphate. ATP + beta-D-Glucose <=> ADP + beta-D-Glucose 6-phosphate (R01600, EC 2.7.1.1). Catalysed by hexokinase: PAAG_01015, PAAG_01377, PAAG_06172.
* alpha-D-Glucose <=> Dextrin. Dextrin + H2O <=> D-Glucose + Dextrin (R01791, EC 3.2.1.3). Catalysed by glucoamylase: PAAG_02688.
* Cytidine <=> Uridine. Cytidine + H2O <=> Uridine + Ammonia (R01878, EC 3.5.4.5). Catalysed by cytidine deaminase: PAAG_01751.
* Uridine <=> Uracil. Uridine + H2O <=> Uracil + D-Ribose (R01080, EC 3.2.2.3). Catalysed by uridine nucleosidase: PAAG_08642.
* Malonate <=> Malonyl-CoA. ATP + Malonate + CoA <=> AMP + Diphosphate + Malonyl-CoA (R12300, EC 6.2.1.76, 6.2.1.-). Catalysed by malonyl-CoA/methylmalonyl-CoA synthetase: PAAG_08948.
* Uracil <=> Pseudouridine 5'-phosphate. Uracil + D-Ribose 5-phosphate <=> Pseudouridine 5'-phosphate + H2O (R01055, EC 4.2.1.70). Catalysed by pseudouridylate synthase / pseudouridine kinase: PAAG_01038.
* CMP <=> Cytidine. ATP + Cytidine <=> ADP + CMP (R00513, EC 2.7.1.48). Catalysed by uridine kinase: PAAG_02271.
* CMP <=> Cytidine. UTP + Cytidine <=> UDP + CMP (R00516). Catalysed by uridine kinase: PAAG_02271.
* CMP <=> Cytidine. GTP + Cytidine <=> GDP + CMP (R00517, EC 2.7.1.48). Catalysed by uridine kinase: PAAG_02271.
* CMP <=> Cytidine. dATP + Cytidine <=> dADP + CMP (R01548). Catalysed by uridine kinase: PAAG_02271.
* CMP <=> Cytidine. dGTP + Cytidine <=> dGDP + CMP (R02091). Catalysed by uridine kinase: PAAG_02271.
* CMP <=> Cytidine. dCTP + Cytidine <=> dCDP + CMP (R02371). Catalysed by uridine kinase: PAAG_02271.
* CMP <=> Cytidine. dUTP + Cytidine <=> dUDP + CMP (R02372). Catalysed by uridine kinase: PAAG_02271.
* CTP <=> CDP. CTP + H2O <=> CDP + Orthophosphate (R00569, EC 3.6.1.5). Catalysed by Golgi apyrase: PAAG_02328.
* CDP <=> CMP. ATP + CMP <=> ADP + CDP (R00512, EC 2.7.4.14). Catalysed by UMP-CMP kinase: PAAG_06700.
* CDP <=> CMP. CDP + H2O <=> CMP + Orthophosphate (R00514, EC 3.6.1.5). Catalysed by Golgi apyrase: PAAG_02328.
* UTP <=> UDP. UTP + H2O <=> UDP + Orthophosphate (R00159, EC 3.6.1.5). Catalysed by Golgi apyrase: PAAG_02328.
* dUDP <=> dUMP. ATP + dUMP <=> ADP + dUDP (R02098, EC 2.7.4.9). Catalysed by dTMP kinase: PAAG_04297.
* dUMP <=> dCMP. dCMP + H2O <=> dUMP + Ammonia (R01663, EC 3.5.4.12). Catalysed by dCMP deaminase: PAAG_00286.
* D-Proline <=> 1-Pyrroline-2-carboxylate. D-Proline + Oxygen <=> 1-Pyrroline-2-carboxylate + Hydrogen peroxide (R02894, EC 1.4.3.3). Catalysed by D-amino-acid oxidase: PAAG_02361.
* Cadaverine <=> 5-Aminopentanal. Cadaverine + H2O + Oxygen <=> 5-Aminopentanal + Ammonia + Hydrogen peroxide (R06740, EC 1.4.3.21). Catalysed by primary-amine oxidase: PAAG_02065, PAAG_02222, PAAG_03755, PAAG_08658.
* (S)-2,3,4,5-Tetrahydropyridine-2-carboxylate <=> L-Pipecolate. L-Pipecolate + Oxygen <=> (S)-2,3,4,5-Tetrahydropyridine-2-carboxylate + Hydrogen peroxide (R02204, EC 1.5.3.7). Catalysed by sarcosine oxidase / L-pipecolate oxidase: PAAG_01906.
* D-Serine <=> Pyruvate. D-Serine <=> Pyruvate + Ammonia (R00221, EC 4.3.1.18). Catalysed by D-serine ammonia-lyase: PAAG_03068.
* L-Serine <=> Dehydroalanine. L-Serine <=> Dehydroalanine + H2O (R00590, EC 4.3.1.17). Catalysed by L-serine/L-threonine ammonia-lyase: PAAG_11162.
* L-Serine <=> L-Cysteine. L-Serine + Hydrogen sulfide <=> L-Cysteine + H2O (R00891, EC 4.2.1.22). Catalysed by cystathionine beta-synthase: PAAG_08986.
* L-Serine <=> 5,10-Methylenetetrahydromethanopterin. L-Serine + 5,6,7,8-Tetrahydromethanopterin <=> 5,10-Methylenetetrahydromethanopterin + Glycine + H2O (R09099, EC 2.1.2.1). Catalysed by glycine hydroxymethyltransferase: PAAG_07412, PAAG_08512.
* UDP-N-acetyl-alpha-D-glucosamine <=> Chitin. UDP-N-acetyl-alpha-D-glucosamine + Chitin <=> UDP + Chitin (R02335, EC 2.4.1.16). Catalysed by chitin synthase: PAAG_00215, PAAG_00217, PAAG_03342, PAAG_03391, PAAG_04862, PAAG_07751, PAAG_08385.
* Chitin <=> N-Acetyl-D-glucosamine. Chitin + H2O <=> N-Acetyl-D-glucosamine + Chitin (R01206, EC 3.2.1.14). Catalysed by chitinase: PAAG_03849, PAAG_05649, PAAG_06535.
* Chitin <=> Chitobiose. Chitin + H2O <=> Chitobiose + Chitin (R02334, EC 3.2.1.14). Catalysed by chitinase: PAAG_03849, PAAG_05649, PAAG_06535.
* Chitobiose <=> N-Acetyl-D-glucosamine. Chitobiose + H2O <=> 2 N-Acetyl-D-glucosamine (R00022, EC 3.2.1.52). Catalysed by beta-N-acetylhexosaminidase: PAAG_01372; hexosaminidase: PAAG_00268, PAAG_01136, PAAG_05380.
* Uroporphyrinogen I <=> Coproporphyrinogen I. Uroporphyrinogen I <=> Coproporphyrinogen I + 4 CO2 (R04972, EC 4.1.1.37). Catalysed by uroporphyrinogen decarboxylase: PAAG_00799.
* Heme <=> Cytochrome c. Cytochrome c <=> Apocytochrome c + Heme (R02480, EC 4.4.1.17). Catalysed by cytochrome c heme-lyase: PAAG_01468, PAAG_07590.
* Heme <=> Heme O. Heme + H2O + trans,trans-Farnesyl diphosphate <=> Heme O + Diphosphate (R07411, EC 2.5.1.141). Catalysed by heme o synthase: PAAG_03203.
* Heme O <=> Heme A. Heme O + H2O + 2 Acceptor <=> Heme A + 2 Reduced acceptor (R07412, EC 1.17.99.9). Catalysed by heme a synthase: PAAG_08170.
* Hydroxyproline <=> L-1-Pyrroline-3-hydroxy-5-carboxylate. Hydroxyproline + NAD+ <=> L-1-Pyrroline-3-hydroxy-5-carboxylate + NADH + H+ (R03291, EC 1.5.1.2). Catalysed by pyrroline-5-carboxylate reductase: PAAG_00116.
* Hydroxyproline <=> L-1-Pyrroline-3-hydroxy-5-carboxylate. Hydroxyproline + NADP+ <=> L-1-Pyrroline-3-hydroxy-5-carboxylate + NADPH + H+ (R03293, EC 1.5.1.2). Catalysed by pyrroline-5-carboxylate reductase: PAAG_00116.
* alpha-D-Ribose 1-phosphate <=> D-Ribose 5-phosphate (R01057, EC 5.4.2.2). Catalysed by phosphoglucomutase: PAAG_03331, PAAG_02011.
* UMP <=> Uracil. UMP + Diphosphate <=> Uracil + 5-Phospho-alpha-D-ribose 1-diphosphate (R00966, EC 2.4.2.9). Catalysed by uracil phosphoribosyltransferase: PAAG_06643, PAAG_08709.
* UMP <=> Uridine. UTP + Uridine <=> UDP + UMP (R00967). Catalysed by uridine kinase: PAAG_02271.
* UMP <=> Uridine. GTP + Uridine <=> GDP + UMP (R00968, EC 2.7.1.48). Catalysed by uridine kinase: PAAG_02271.
* UMP <=> Uridine. ITP + Uridine <=> IDP + UMP (R00970). Catalysed by uridine kinase: PAAG_02271.
* UMP <=> Uridine. dGTP + Uridine <=> dGDP + UMP (R01880). Catalysed by uridine kinase: PAAG_02271.
* UMP <=> Uridine. dTTP + Uridine <=> dTDP + UMP (R02097). Catalysed by uridine kinase: PAAG_02271.
* UMP <=> Uridine. dCTP + Uridine <=> dCDP + UMP (R02327). Catalysed by uridine kinase: PAAG_02271.
* UMP <=> Uridine. dUTP + Uridine <=> dUDP + UMP (R02332). Catalysed by uridine kinase: PAAG_02271.
* Riboflavin <=> FMN. FMN + H2O <=> Riboflavin + Orthophosphate (R00548, EC 3.1.3.2). Catalysed by acid phosphatase: PAAG_08535; low molecular weight phosphotyrosine protein phosphatase: PAAG_03345.
* Thiamin diphosphate <=> Thiamin triphosphate. Thiamin diphosphate + ADP <=> Thiamin triphosphate + AMP (R11319, EC 2.7.4.3). Catalysed by adenylate kinase: PAAG_08019.
* 1-Phosphatidyl-D-myo-inositol <=> Inositol 1-phosphate. 1-Phosphatidyl-D-myo-inositol + H2O <=> Inositol 1-phosphate + 1,2-Diacyl-sn-glycerol (R03332, EC 3.1.4.11, 3.1.4.3, 4.6.1.13). Catalysed by phospholipase C: PAAG_06005; 1-phosphatidylinositol phosphodiesterase: PAAG_02760; phosphatidylinositol phospholipase C, delta: PAAG_07722.
* Inositol 1-phosphate <=> myo-Inositol. Inositol 1-phosphate + H2O <=> myo-Inositol + Orthophosphate (R01185, EC 3.1.3.25). Catalysed by myo-inositol-1(or 4)-monophosphatase: PAAG_01519.
* myo-Inositol + CDP-diacylglycerol <=> 1-Phosphatidyl-D-myo-inositol. CDP-diacylglycerol + myo-Inositol <=> CMP + 1-Phosphatidyl-D-myo-inositol (R01802, EC 2.7.8.11). Catalysed by CDP-diacylglycerol--inositol 3-phosphatidyltransferase: PAAG_05326.
* 1-Phosphatidyl-D-myo-inositol <=> 1-Phosphatidyl-1D-myo-inositol 3-phosphate. ATP + 1-Phosphatidyl-D-myo-inositol <=> ADP + 1-Phosphatidyl-1D-myo-inositol 3-phosphate (R03362, EC 2.7.1.137). Catalysed by phosphatidylinositol 3-kinase: PAAG_04060.
* 1-Phosphatidyl-1D-myo-inositol 4-phosphate <=> 1-Phosphatidyl-D-myo-inositol 4,5-bisphosphate. 1-Phosphatidyl-D-myo-inositol 4,5-bisphosphate + H2O <=> 1-Phosphatidyl-1D-myo-inositol 4-phosphate + Orthophosphate (R04404, EC 3.1.3.36). Catalysed by inositol polyphosphate 5-phosphatase INPP5B/F: PAAG_07829; synaptojanin: PAAG_00838.
* (GlcN)1 (Ino(acyl)-P)1 (Man)4 (EtN)1 (P)1 <=> (GlcN)1 (Ino(acyl)-P)1 (Man)4 (EtN)2 (P)2. Phosphatidylethanolamine + G00140 <=> 1,2-Diacyl-sn-glycerol + G00141 (R05923, EC 2.7.-.-). Catalysed by GPI ethanolamine phosphate transferase 2/3 subunit F: PAAG_03764.
* (GlcN)1 (Ino(acyl)-P)1 (Man)4 (EtN)2 (P)2 <=> (GlcN)1 (Ino(acyl)-P)1 (Man)4 (EtN)3 (P)3. Phosphatidylethanolamine + G00141 <=> 1,2-Diacyl-sn-glycerol + G00151 (R05924, EC 2.7.-.-). Catalysed by GPI ethanolamine phosphate transferase 2/3 subunit F: PAAG_03764.
* Menaquinone <=> Menaquinol. Menaquinone + H+ + NADH <=> Menaquinol + NAD+ (R02964, EC 1.6.5.2). Catalysed by NAD(P)H dehydrogenase (quinone): PAAG_05643 (PAAG_12076).
* 4-Hydroxybenzoate <=> Benzoate. Benzoate + [Reduced NADPH---hemoprotein reductase] + Oxygen <=> 4-Hydroxybenzoate + [Oxidized NADPH---hemoprotein reductase] + H2O (R01295, EC 1.14.14.92). Catalysed by benzoate 4-monooxygenase: PAAG_01629 (PAAG_11325).
* 2-Polyprenyl-6-methoxyphenol <=> 2-Polyprenyl-6-methoxy-1,4-benzoquinone. 2-Polyprenyl-6-methoxyphenol + Oxygen <=> 2-Polyprenyl-6-methoxy-1,4-benzoquinone + H2O (R08773, EC 1.14.13.-). Catalysed by 4-hydroxy-3-polyprenylbenzoate 5-hydroxylase / 2-methoxy-6-polyprenylphenol 4-hydroxylase: PAAG_07027.
* 2-Polyprenyl-6-methoxy-1,4-benzoquinone <=> 2-Polyprenyl-3-methyl-6-methoxy-1,4-benzoquinone. 2-Polyprenyl-6-methoxy-1,4-benzoquinone + S-Adenosyl-L-methionine <=> 2-Polyprenyl-3-methyl-6-methoxy-1,4-benzoquinone + S-Adenosyl-L-homocysteine (R08774). Catalysed by 2-methoxy-6-polyprenyl-1,4-benzoquinol methylase: PAAG_08127.
* alpha,alpha-Trehalose <=> D-Glucose. alpha,alpha-Trehalose + H2O <=> 2 D-Glucose (R00010, EC 3.2.1.28). Catalysed by alpha,alpha-trehalase: PAAG_07616, PAAG_06952 (PAAG_12308); alpha,alpha-trehalase: PAAG_01554.
* UDP-glucose <=> alpha,alpha'-Trehalose 6-phosphate. UDP-glucose + alpha-D-Glucose 6-phosphate <=> UDP + alpha,alpha'-Trehalose 6-phosphate (R02737, EC 2.4.1.15). Catalysed by trehalose 6-phosphate synthase: PAAG_05050; trehalose 6-phosphate synthase/phosphatase: PAAG_06043 (PAAG_12144).
* alpha,alpha'-Trehalose 6-phosphate <=> alpha,alpha-Trehalose. alpha,alpha'-Trehalose 6-phosphate + H2O <=> alpha,alpha-Trehalose + Orthophosphate (R02778, EC 3.1.3.12). Catalysed by trehalose 6-phosphate synthase/phosphatase: PAAG_06043.
* Cellobiose <=> D-Glucose. Cellobiose + H2O <=> 2 D-Glucose (R00306, EC 3.2.1.21). Catalysed by beta-glucosidase: PAAG_01301, PAAG_01798, PAAG_04545.
* Cellodextrin <=> Cellobiose. Cellodextrin + (n-2) H2O <=> (n-2) D-Glucose + Cellobiose (R02887, EC 3.2.1.21). Catalysed by beta-glucosidase: PAAG_01301, PAAG_01798, PAAG_04545.
* UDP-glucose <=> 1,3-beta-D-Glucan. UDP-glucose + 1,3-beta-D-Glucan <=> UDP + 1,3-beta-D-Glucan (R03118, EC 2.4.1.34). Catalysed by 1,3-beta-glucan synthase: PAAG_05071.
* 1,3-beta-D-Glucan <=> D-Glucose. 1,3-beta-D-Glucan + H2O <=> D-Glucose + 1,3-beta-D-Glucan (R00308, EC 3.2.1.58). Catalysed by glucan 1,3-beta-glucosidase: PAAG_01237, PAAG_05357, PAAG_05770.
* beta-D-Glucoside <=> D-Glucose. beta-D-Glucoside + H2O <=> D-Glucose + ROH (R03527, EC 3.2.1.21). Catalysed by beta-glucosidase: PAAG_01301, PAAG_01798, PAAG_04545.
* D-Glucuronolactone <=> D-Glucarate. D-Glucuronolactone + NAD+ + 2 H2O <=> D-Glucarate + NADH + H+ (R02957, EC 1.2.1.3). Catalysed by aldehyde dehydrogenase (NAD+): PAAG_03221, PAAG_05249.
* O-Succinyl-L-homoserine <=> 2-Oxobutanoate. O-Succinyl-L-homoserine + H2O <=> 2-Oxobutanoate + Succinate + Ammonia (R00999, EC 2.5.1.48). Catalysed by cystathionine gamma-synthase: PAAG_08928.
* O-Succinyl-L-homoserine <=> L-Homocysteine. O-Succinyl-L-homoserine + Hydrogen sulfide <=> L-Homocysteine + Succinate (R01288, EC 2.5.1.48). Catalysed by cystathionine gamma-synthase: PAAG_08928.
* Indole-3-acetaldehyde <=> Indole-3-acetate. Indole-3-acetaldehyde + NAD+ + H2O <=> Indole-3-acetate + NADH + H+ (R02678, EC 1.2.1.3). Catalysed by aldehyde dehydrogenase (NAD+): PAAG_03221, PAAG_05249.
* (Indol-3-yl)acetamide <=> Indole-3-acetate. (Indol-3-yl)acetamide + H2O <=> Indole-3-acetate + Ammonia (R03096, EC 3.5.1.4). Catalysed by amidase: PAAG_01184, PAAG_03626, PAAG_03989, PAAG_04596, PAAG_05161, PAAG_06658, PAAG_01696.
* 3-Indoleacetonitrile <=> Indole-3-acetate. 3-Indoleacetonitrile + 2 H2O <=> Indole-3-acetate + Ammonia (R03093, EC 3.5.5.1). Catalysed by nitrilase: PAAG_04639, PAAG_06015.
* L-Formylkynurenine <=> Formylanthranilate. L-Formylkynurenine + H2O <=> Formylanthranilate + L-Alanine (R03936, EC 3.7.1.3). Catalysed by kynureninase: PAAG_01419.
* Anthranilate <=> L-Kynurenine. L-Kynurenine + H2O <=> Anthranilate + L-Alanine (R00987, EC 3.7.1.3). Catalysed by kynureninase: PAAG_01419.
* L-Kynurenine <=> 4-(2-Aminophenyl)-2,4-dioxobutanoate. L-Kynurenine + 2-Oxoglutarate <=> 4-(2-Aminophenyl)-2,4-dioxobutanoate + L-Glutamate (R01956, EC 2.6.1.7). Catalysed by kynurenine aminotransferase: PAAG_02644.
* 3-Hydroxyanthranilate <=> Cinnavalininate. 2 3-Hydroxyanthranilate + 4 Oxygen <=> Cinnavalininate + 2 Superoxide + 2 Hydrogen peroxide + 2 H+ (R02670, EC 1.11.1.6). Catalysed by catalase: PAAG_01454, PAAG_01553, PAAG_04580.
* Nicotinate D-ribonucleotide <=> Nicotinate. Nicotinate D-ribonucleotide + Diphosphate + ADP + Orthophosphate <=> Nicotinate + 5-Phospho-alpha-D-ribose 1-diphosphate + ATP + H2O + H+ (R01724, EC 6.3.4.21). Catalysed by nicotinate phosphoribosyltransferase: PAAG_09118.
* Nicotinate D-ribonucleotide <=> Deamino-NAD+. Deamino-NAD+ + H2O <=> AMP + Nicotinate D-ribonucleotide (R03004, EC 3.6.1.22). Catalysed by NAD+ diphosphatase: PAAG_04340.
* Nicotinate D-ribonucleotide <=> Nicotinate D-ribonucleoside. Nicotinate D-ribonucleotide + H2O <=> Nicotinate D-ribonucleoside + Orthophosphate (R03346, EC 3.1.3.-). Catalysed by IMP and pyridine-specific 5'-nucleotidase: PAAG_01584.
* Nicotinate D-ribonucleoside <=> Nicotinate. Nicotinate D-ribonucleoside + Orthophosphate <=> Nicotinate + alpha-D-Ribose 1-phosphate + H+ (R02295, EC 2.4.2.1). Catalysed by purine-nucleoside phosphorylase: PAAG_08438.
* Nicotinate D-ribonucleoside <=> Nicotinate. Nicotinate D-ribonucleoside + H2O <=> Nicotinate + D-Ribose (R10046, EC 3.2.2.3). Catalysed by uridine nucleosidase: PAAG_08642.
* NAD+ <=> NADP+. ATP + NAD+ <=> ADP + NADP+ (R00104, EC 2.7.1.23). Catalysed by NAD+ kinase: PAAG_02545, PAAG_03785.
* NAD+ <=> Nicotinamide. NAD+ + Histone N6-acetyl-L-lysine + H2O <=> Nicotinamide + Histone-L-lysine + O-Acetyl-ADP-ribose + H+ (R10633, EC 2.3.1.286). Catalysed by NAD-dependent protein deacetylase SIR2: PAAG_01016, PAAG_02777, PAAG_02891; NAD-dependent protein deacetylase/lipoamidase sirtuin 4: PAAG_12080; NAD-dependent protein deacetylase sirtuin 5: PAAG_01233.
* NAD+ <=> Nicotinamide. NAD+ + Protein N6-acetyl-L-lysine + H2O <=> Nicotinamide + Protein lysine + O-Acetyl-ADP-ribose + H+ (R10634, EC 2.3.1.286). Catalysed by NAD-dependent protein deacetylase SIR2: PAAG_01016, PAAG_02777, PAAG_02891; NAD-dependent protein deacetylase/lipoamidase sirtuin 4: PAAG_12080; NAD-dependent protein deacetylase sirtuin 5: PAAG_01233.
* NAD+ <=> NADP+. NADPH + NAD+ + H+ <=> NADP+ + NADH + H+ (R13176, EC 7.1.1.1). Catalysed by proton-translocating NAD(P)+ transhydrogenase: PAAG_03093.
* dGDP <=> dGTP. dGTP + Pyruvate <=> dGDP + Phosphoenolpyruvate (R01858, EC 2.7.1.40). Catalysed by pyruvate kinase: PAAG_06380.
* dGDP <=> dGMP. ATP + dGMP <=> ADP + dGDP (R02090, EC 2.7.4.8). Catalysed by guanylate kinase: PAAG_00316.
* dCDP <=> dCMP. ATP + dCMP <=> ADP + dCDP (R01665, EC 2.7.4.14). Catalysed by UMP-CMP kinase: PAAG_06700.
* Links Enzyme N6-(lipoyl)lysine + 4-Methyl-2-oxopentanoate and [Dihydrolipoyllysine-residue (2-methylpropanoyl)transferase] S-(3-methylbutanoyl)dihydrolipoyllysine. 4-Methyl-2-oxopentanoate + Enzyme N6-(lipoyl)lysine <=> [Dihydrolipoyllysine-residue (2-methylpropanoyl)transferase] S-(3-methylbutanoyl)dihydrolipoyllysine + CO2 (R01702, EC 1.2.4.4). Catalysed by 2-oxoisovalerate dehydrogenase E1 component subunit alpha: PAAG_01310; 2-oxoisovalerate dehydrogenase E1 component subunit beta: PAAG_01194.
* Formate <=> CO2. Formate + NAD+ <=> H+ + CO2 + NADH (R00519, EC 1.17.1.9). Catalysed by formate dehydrogenase: PAAG_03599.
* Oxalate <=> Oxalyl-CoA. ATP + Oxalate + CoA <=> AMP + Diphosphate + Oxalyl-CoA (R01558, EC 6.2.1.8). Catalysed by oxalate---CoA ligase: PAAG_07665.
* Nitric oxide <=> Nitrous oxide. 2 Nitric oxide + NADH + H+ <=> Nitrous oxide + NAD+ + H2O (R02492, EC 1.7.1.14). Catalysed by fungal nitric oxide reductase: PAAG_02515.
* Nitric oxide <=> Nitrous oxide. 2 Nitric oxide + NADPH + H+ <=> Nitrous oxide + NADP+ + H2O (R09446, EC 1.7.1.14). Catalysed by fungal nitric oxide reductase: PAAG_02515.
* Nitric oxide <=> Nitrous oxide. Nitric oxide + Azide <=> Nitrous oxide + Nitrogen (R09808, EC 1.7.1.14). Catalysed by fungal nitric oxide reductase: PAAG_02515.
* Nitric oxide <=> Nitrous oxide. Nitric oxide + Ammonia <=> Nitrous oxide + H2O (R09809, EC 1.7.1.14). Catalysed by fungal nitric oxide reductase: PAAG_02515.
* 4-Guanidinobutanamide <=> 4-Guanidinobutanoate. 4-Guanidinobutanamide + H2O <=> 4-Guanidinobutanoate + Ammonia (R03180, EC 3.5.1.4). Catalysed by amidase: PAAG_01184, PAAG_03626, PAAG_03989, PAAG_04596, PAAG_05161, PAAG_06658, PAAG_01696.
* D-Arginine <=> 5-Guanidino-2-oxopentanoate. D-Arginine + H2O + Oxygen <=> 5-Guanidino-2-oxopentanoate + Ammonia + Hydrogen peroxide (R02923, EC 1.4.3.3). Catalysed by D-amino-acid oxidase: PAAG_02361.
* Pyridoxal phosphate <=> Pyridoxamine phosphate. Pyridoxamine phosphate + H2O + Oxygen <=> Pyridoxal phosphate + Ammonia + Hydrogen peroxide (R00277, EC 1.4.3.5). Catalysed by pyridoxamine 5'-phosphate oxidase: PAAG_02294, PAAG_02323.
* Pyridoxamine phosphate <=> Pyridoxamine. ATP + Pyridoxamine <=> ADP + Pyridoxamine phosphate (R02493, EC 2.7.1.35). Catalysed by pyridoxine kinase: PAAG_05612.
* D-Gluconic acid <=> D-Glucono-1,5-lactone. D-Glucono-1,5-lactone + H2O <=> D-Gluconic acid (R01519, EC 3.1.1.17). Catalysed by gluconolactonase: PAAG_07354.
* D-Gluconic acid <=> 6-Phospho-D-gluconate. ATP + D-Gluconic acid <=> ADP + 6-Phospho-D-gluconate (R01737, EC 2.7.1.12). Catalysed by gluconokinase: PAAG_02770.
* 2-Dehydro-3-deoxy-D-gluconate <=> (4S)-4,6-Dihydroxy-2,5-dioxohexanoate. 2-Dehydro-3-deoxy-D-gluconate + NAD+ <=> (4S)-4,6-Dihydroxy-2,5-dioxohexanoate + NADH + H+ (R01542, EC 1.1.1.127). Catalysed by 2-dehydro-3-deoxy-D-gluconate 5-dehydrogenase: PAAG_02680, PAAG_05372.
* O-Phospho-L-serine <=> L-Cysteine. O-Phospho-L-serine + Hydrogen sulfide <=> L-Cysteine + Orthophosphate (R07274, EC 2.5.1.47). Catalysed by cysteine synthase: PAAG_04804, PAAG_07813.
* Thiamine <=> 5-(2-Hydroxyethyl)-4-methylthiazole + 4-Amino-5-hydroxymethyl-2-methylpyrimidine. Thiamine + H2O <=> 4-Amino-5-hydroxymethyl-2-methylpyrimidine + 5-(2-Hydroxyethyl)-4-methylthiazole + H+ (R02133, EC 3.5.99.2). Catalysed by hydroxymethylpyrimidine/phosphomethylpyrimidine kinase / thiaminase: PAAG_06485.
* 4-Amino-5-aminomethyl-2-methylpyrimidine <=> 4-Amino-5-hydroxymethyl-2-methylpyrimidine. 4-Amino-5-aminomethyl-2-methylpyrimidine + H2O <=> 4-Amino-5-hydroxymethyl-2-methylpyrimidine + Ammonia (R09993, EC 3.5.99.2). Catalysed by hydroxymethylpyrimidine/phosphomethylpyrimidine kinase / thiaminase: PAAG_06485.
* Androstenedione <=> 5alpha-Androstane-3,17-dione. 5alpha-Androstane-3,17-dione + NADP+ <=> Androstenedione + NADPH + H+ (R10242, EC 1.3.1.22). Catalysed by 3-oxo-5-alpha-steroid 4-dehydrogenase 1: PAAG_07625; 3-oxo-5-alpha-steroid 4-dehydrogenase 3 / polyprenol reductase: PAAG_08631.
* Estrone <=> Estradiol-17beta. Estradiol-17beta + NAD+ <=> Estrone + NADH + H+ (R02352, EC 1.1.1.62). Catalysed by 17beta-estradiol 17-dehydrogenase / very-long-chain 3-oxoacyl-CoA reductase: PAAG_03693, PAAG_05644.
* Estriol <=> 16alpha-Hydroxyestrone. Estriol + NAD+ <=> 16alpha-Hydroxyestrone + NADH + H+ (R04681, EC 1.1.1.62). Catalysed by 17beta-estradiol 17-dehydrogenase / very-long-chain 3-oxoacyl-CoA reductase: PAAG_03693, PAAG_05644.
* Estriol <=> 16alpha-Hydroxyestrone. Estriol + NADP+ <=> 16alpha-Hydroxyestrone + NADPH + H+ (R04682, EC 1.1.1.62). Catalysed by 17beta-estradiol 17-dehydrogenase / very-long-chain 3-oxoacyl-CoA reductase: PAAG_03693, PAAG_05644.
* Estrone <=> Estradiol-17beta. Estradiol-17beta + NADP+ <=> Estrone + NADPH + H+ (R02353, EC 1.1.1.62). Catalysed by 17beta-estradiol 17-dehydrogenase / very-long-chain 3-oxoacyl-CoA reductase: PAAG_03693, PAAG_05644.
* dTMP <=> dTDP. dTDP + H2O <=> dTMP + Orthophosphate (R02092, EC 3.6.1.5). Catalysed by Golgi apyrase: PAAG_02328.
* dTDP <=> dTTP. dTTP + H2O <=> dTDP + Orthophosphate (R02095, EC 3.6.1.5). Catalysed by Golgi apyrase: PAAG_02328.
* Thymidine <=> dTMP. dTMP + H2O <=> Thymidine + Orthophosphate (R01569, EC 3.1.3.89). Catalysed by 5'-deoxynucleotidase: PAAG_03741.
* 8-Amino-7-oxononanoate <=> 7,8-Diaminononanoate. Spermidine + 8-Amino-7-oxononanoate <=> N-(3-Aminopropyl)-4-aminobutanal + 7,8-Diaminononanoate (R13517, EC 2.6.1.127). Catalysed by bifunctional dethiobiotin synthetase / spermidine---8-amino-7-oxononanoate transaminase: PAAG_08156.
* 7,8-Diaminononanoate <=> 8-Amino-7-(carboxyamino)nonanoate. 7,8-Diaminononanoate + CO2 <=> 8-Amino-7-(carboxyamino)nonanoate (R12933, EC 6.3.3.3). Catalysed by bifunctional dethiobiotin synthetase / spermidine---8-amino-7-oxononanoate transaminase: PAAG_08156.
* Biotin <=> Biotinyl-5'-AMP. ATP + Biotin <=> Diphosphate + Biotinyl-5'-AMP (R01074, EC 6.3.4.10, 6.3.4.11, 6.3.4.15, 6.3.4.9). Catalysed by biotin---protein ligase: PAAG_06513.
* Biotinyl-5'-AMP <=> Holo-[carboxylase]. Biotinyl-5'-AMP + Apo-[carboxylase] <=> AMP + Holo-[carboxylase] (R05145, EC 6.3.4.10, 6.3.4.11, 6.3.4.15, 6.3.4.9). Catalysed by biotin---protein ligase: PAAG_06513.
* (S)-Ureidoglycolate <=> Urea. (S)-Ureidoglycolate <=> Glyoxylate + Urea (R00776, EC 4.3.2.3). Catalysed by ureidoglycolate lyase: PAAG_04751.
* Urea <=> Urea-1-carboxylate. ATP + Urea + HCO3- <=> ADP + Orthophosphate + Urea-1-carboxylate (R00774, EC 6.3.4.6). Catalysed by urea/guanidine carboxylase: PAAG_02163.
* Urea <=> HCO3-. Urea + 2 H2O <=> HCO3- + 2 Ammonia (R13420, EC 3.5.1.5). Catalysed by urease: PAAG_00954.
* HCO3- <=> CO2. HCO3- + H+ <=> CO2 + H2O (R10092, EC 4.2.1.1). Catalysed by carbonic anhydrase: PAAG_01465, PAAG_02673, PAAG_05716.

The pathway described above: Metabolic pathways - Paracoccidioides lutzii Pb01
KEGG pathway pbl01100
